De Novo Triacylglycerol Biosynthesis TG(16:1(9Z)/18:1(9Z)/24:1(15Z)) (SMP0089578, PW090598)

Organism: Rattus norvegicus
Category: Metabolic

Description:
A triglyceride (TG, triacylglycerol, TAG, or triacylglyceride) is an ester derived from glycerol and three fatty acids. Triglycerides are the main constituents of body fat in humans and other animals, as well as vegetable fat. They are also present in the blood to enable the bidirectional transference of adipose fat and blood glucose from the liver, and are a major component of human skin oils (Wikipedia). De novo biosynthesis of triglycerides is also known as the phosphatidic acid pathway, and it is mainly associated with the liver and adipose tissue. All membrane-localized enzymes are coloured dark green in the image. First, dihydroxyacetone phosphate (or glycerone phosphate) from glycolysis is used by the cytosolic enzyme glycerol-3-phosphate dehydrogenase [NAD(+)] to synthesize sn-glycerol 3-phosphate. Second, the mitochondrial outer membrane enzyme glycerol-3-phosphate acyltransferase esterifies an acyl-group to the sn-1 position of sn-glycerol 3-phosphate to form 1-acyl-sn-glycerol 3-phosphate (lysophosphatidic acid or LPA). The next three steps are localized to the endoplasmic reticulum membrane. The enzyme 1-acyl-sn-glycerol-3-phosphate acyltransferase converts LPA into phosphatidic acid (1,2-diacyl-sn-glycerol 3-phosphate) by esterifying an acyl-group to the sn-2 position of the glycerol backbone. Next, magnesium-dependent phosphatidate phosphatase catalyzes the conversion of phosphatidic acid into diacylglycerol. Last, the enzyme diacylglycerol O-acyltransferase synthesizes triacylglycerol from diacylglycerol and a fatty acyl-CoA.

Steps:
1. NADH + Dihydroxyacetone phosphate + Hydrogen Ion => NAD + Glycerol 3-phosphate; enzyme: Glycerol-3-phosphate dehydrogenase [NAD(+)], cytoplasmic (Gpd1l)
2. Palmitoleyl-CoA + Glycerol 3-phosphate => Coenzyme A + LPA(16:1(9Z)/0:0); enzyme: Glycerol-3-phosphate acyltransferase 2, mitochondrial (Gpat2)
3. Transport: LPA(16:1(9Z)/0:0) [Mitochondrial Outer Membrane] => LPA(16:1(9Z)/0:0) [Endoplasmic Reticulum Membrane]
4. LPA(16:1(9Z)/0:0) + Oleoyl-CoA => Coenzyme A + PA(16:1(9Z)/18:1(9Z)); enzyme: 1-acylglycerol-3-phosphate O-acyltransferase 1
5. PA(16:1(9Z)/18:1(9Z)) + Water => DG(16:1(9Z)/18:1(9Z)/0:0) + Phosphate; enzyme: Lipin 2
6. Nervonoyl-CoA + DG(16:1(9Z)/18:1(9Z)/0:0) => Coenzyme A + TG(16:1(9Z)/18:1(9Z)/24:1(15Z)); enzyme: Diacylglycerol O-acyltransferase (Dgat1)

Linked pathways:
Glycolysis via Dihydroxyacetone phosphate

Proteins:
Glycerol-3-phosphate dehydrogenase [NAD(+)] (Gpd1l, D3ZAP9); Glycerol-3-phosphate acyltransferase 2, mitochondrial (Gpat2, D3ZI76); 1-acylglycerol-3-phosphate O-acyltransferase 1; Lipin 2; Diacylglycerol O-acyltransferase 1 (Dgat1, Q9ERM3)

Metabolites:
Coenzyme A; DG(16:1(9Z)/18:1(9Z)/0:0); Dihydroxyacetone phosphate; Glycerol 3-phosphate; Hydrogen Ion; LPA(16:1(9Z)/0:0); NAD; NADH; Nervonoyl-CoA; Oleoyl-CoA; PA(16:1(9Z)/18:1(9Z)); Palmitoleyl-CoA; Phosphate; TG(16:1(9Z)/18:1(9Z)/24:1(15Z)); Water